Pathway: Tyrosine metabolism - Bacillus sp. HBCD-sjtu
KEGG pathway bahb00350
Organism: Bacillus sp. HBCD-sjtu (Prokaryotes > Bacteria > Bacilli > Bacillus)
Derived from the reference map by orthology, which does not show that the pathway is active here.
Only part of this genome's gene assignments is listed here.
Class: Metabolism > Amino acid metabolism

Reactions:
L-Tyrosine => 3-(4-Hydroxyphenyl)pyruvate. L-Tyrosine + H2O + Oxygen <=> 3-(4-Hydroxyphenyl)pyruvate + Ammonia + Hydrogen peroxide (R00729, EC 1.4.3.2). Catalysed by L-amino-acid oxidase: CU648_24490.
